Lactobacillus rhamnosus strain ASCC 3018 (Tjmoutinho/Lactobacillus): Citrate cycle (TCA cycle)
Organism: Lacticaseibacillus rhamnosus
3 reactions and 2 genes.
The model file names no subsystems; reactions are grouped by the subsystem or pathway that their identifiers have in BiGG, VMH, KEGG or MetaCyc, so a group may be only a fragment of its pathway.

1. (S)-malate hydro-lyase (fumarate-forming) (rxn00799_c), EC 4.2.1.2
   L-Malate <-> H2O + Fumarate  (cytosol)
   Genes: 47715_._208_._peg_._1418

2. 3-Carboxy-1-hydroxypropyl-ThPP:lipoamde (rxn02376_c), EC 1.2.4.2
   Lipoamide + 3-Carboxy-1-hydroxypropyl-ThPP <-> TPP + S-Succinyldihydrolipoamide  (cytosol)
   Genes: 47715_._208_._peg_._3

3. 2-Oxoglutarate:Thiamin diphosphate 2-oxidoreductase(decarboxylating (rxn00441_c), EC 1.2.4.2
   2-Oxoglutarate + TPP + H+ -> CO2 + 3-Carboxy-1-hydroxypropyl-ThPP  (cytosol)
   Genes: 47715_._208_._peg_._3

Genes: 47715_._208_._peg_._3, 47715_._208_._peg_._1418